856.21 (emmamglass/Bacterial_Pathogens_GENRE_Database): Nicotinate and nicotinamide metabolism
Organism: Fusobacterium varium
18 reactions and 18 genes.
The model file names no subsystems; reactions are grouped by the subsystem or pathway that their identifiers have in BiGG, VMH, KEGG or MetaCyc, so a group may be only a fragment of its pathway.
Identifiers like fva:FV113G1_02570 are KEGG genes, often of other species, which seem to stand in for this genome's matching genes.

1. Rxnbwi-19.X (rxn38696_c), EC 2.7.1.23
   ATP + NAD <=> NADP + ADP + H+  (cytosol)
   Genes: fva:FV113G1_02570

2. 2,5-Dihydroxypyridine:Oxygen 5,6-Oxidoreductase (rxn12749_c), EC 1.13.11.9
   2,5-Dihydroxypyridine + O2 => N-Formyl maleamic acid + H+  (cytosol)
   Genes: has:Halsa_0295 or ful:C4N20_03270

3. NAD diphosphatase (rxn38181_c), EC 3.6.1.22, 3.6.1.9
   H2O + NAD => AMP + 2 H+ + Nicotinamide ribonucleotide  (cytosol)
   Genes: bhu:bhn_I2652 or hyt:HXX25_04770

4. Atp:Nicotinamide-Nucleotide Adenylyltransferase, Nucleus (rxn35311_c), EC 2.7.7.1, 2.7.7.18
   Nicotinamide ribonucleotide + ATP <=> NAD + PPi  (cytosol)
   Genes: fva:FV113G1_27690 or smf:Smon_0517 or clt:CM240_1495

5. ATP:N-ribosylnicotinamide 5'-phosphotransferase (rxn01671_c), EC 2.7.1.22
   N-Ribosylnicotinamide + ATP <=> ADP + H+ + Nicotinamide ribonucleotide  (cytosol)
   Genes: smf:Smon_0517

6. Nicotinamide-D-ribonucleotide amidohydrolase (rxn01669_c), EC 3.5.1.42
   H2O + Nicotinamide ribonucleotide <=> NH3 + Nicotinate ribonucleotide  (cytosol)
   Genes: fva:FV113G1_04960

7. Atp:Nicotinamide-Nucleotide Adenylyltransferase, Nucleus (rxn35310_c), EC 2.7.7.1, 2.7.7.18
   Nicotinate ribonucleotide + ATP => PPi + Deamido-NAD  (cytosol)
   Genes: fva:FV113G1_27690 or smf:Smon_0517 or clt:CM240_1495

8. Nad(+) Synthetase (rxn32216_c), EC 6.3.1.5, 6.3.5.1
   Deamido-NAD + ATP + NH3 => NAD + PPi + AMP + 2 H+  (cytosol)
   Genes: fva:FV113G1_04230

9. Nad(+) Synthase (Glutamine-Hydrolysing) (rxn33083_c), EC 6.3.5.1
   H2O + ATP + L-Glutamine + Deamido-NAD => NAD + PPi + AMP + L-Glutamate + 2 H+  (cytosol)
   Genes: bts:Btus_0976

10. Deamino-NAD+ nucleotidohydrolase (rxn02154_c), EC 3.6.1.22, 3.6.1.9
   H2O + Deamido-NAD <=> AMP + 2 H+ + Nicotinate ribonucleotide  (cytosol)
   Genes: bhu:bhn_I2652 or hyt:HXX25_04770

11. Nicotinate Phosphoribosyltransferase (rxn31946_c), EC 2.4.2.11
   PPi + Nicotinate ribonucleotide <=> PRPP + Niacin  (cytosol)
   Genes: aaxa:NCTC10138_01451 or ful:C4N20_10485

12. Nicotinamidase (rxn38280_c), EC 3.5.1.19, 3.5.1.4
   Nicotinamide + H2O <=> Niacin + NH3  (cytosol)
   Genes: ful:C4N20_06840

13. Nicotinate D-ribonucleoside:orthophosphate ribosyltransferase (rxn01647_c), EC 2.4.2.1
   Nicotinate D-ribonucleoside + Phosphate <=> H+ + Niacin + Ribose 1-phosphate  (cytosol)
   Genes: fva:FV113G1_32880

14. N-Ribosylnicotinamide:orthophosphate ribosyltransferase (rxn01646_c), EC 2.4.2.1
   Phosphate + N-Ribosylnicotinamide <=> H+ + Nicotinamide + Ribose 1-phosphate  (cytosol)
   Genes: fva:FV113G1_32880

15. Nicotinate D-ribonucleotide phosphohydrolase (rxn02400_c), EC 3.1.3.5
   H2O + Nicotinate ribonucleotide => Phosphate + Nicotinate D-ribonucleoside  (cytosol)
   Genes: fva:FV113G1_04440

16. Nicotinamide ribonucleotide phosphohydrolase (rxn30860_c), EC 3.1.3.5
   H2O + Nicotinamide ribonucleotide <=> Phosphate + N-Ribosylnicotinamide  (cytosol)
   Genes: fva:FV113G1_04440

17. L-Aspartate Oxidase (rxn20003_c), EC 1.4.3.16
   O2 + L-Aspartate => H2O2 + Iminoaspartate  (cytosol)
   Genes: ful:C4N20_03260

18. Quinolinate Synthase (rxn20661_c), EC 2.5.1.72
   Iminoaspartate + Glycerone-phosphate => 2 H2O + Phosphate + H+ + Quinolinate  (cytosol)
   Genes: ful:C4N20_03265